One subsystem of MODELID_3307911_with_groups (cnapy-org/metabolic-pathway-maps), a genome-scale metabolic model of Escherichia coli str. K-12 substr. MG1655: 180 reactions and 159 genes.
The model file names no subsystems; reactions are grouped by the subsystem or pathway that their identifiers have in BiGG, VMH, KEGG or MetaCyc, so a group may be only a fragment of its pathway.

1. N-Acetylneuraminate lyase, EC 4.1.3.3
   N-Acetylneuraminate → Pyruvate + N-Acetyl-D-mannosamine  (cytosol)
   Genes: nanA

2. N-acetyl-D-mannosamine kinase, EC 2.7.1.60
   N-Acetyl-D-mannosamine + ATP → ADP + H+ + N-Acetyl-D-mannosamine 6-phosphate  (cytosol)
   Genes: nanK

3. N-acetylmannosamine 6-phosphate epimerase, EC 5.1.3.9
   N-Acetyl-D-mannosamine 6-phosphate ⇌ N-Acetyl-D-glucosamine 6-phosphate  (cytosol)
   Genes: nanE

4. N-acetylglucosamine-6-phosphate deacetylase, EC 3.5.1.25
   H2O + N-Acetyl-D-glucosamine 6-phosphate → Acetate + D-Glucosamine 6-phosphate  (cytosol)
   Genes: nagA

5. glucosamine-6-phosphate deaminase, EC 3.5.99.6
   H2O + D-Glucosamine 6-phosphate → D-Fructose 6-phosphate + Ammonium  (cytosol)
   Genes: nagB

6. sorbitol-6-phosphate dehydrogenase, EC 1.1.1.140
   D-Sorbitol 6-phosphate + NAD+ ⇌ H+ + D-Fructose 6-phosphate + NADH  (cytosol)
   Genes: srlD

7. Allulose 6-phosphate epimerase, EC 5.1.3, 5.1.3.-
   Allulose 6-phosphate ⇌ D-Fructose 6-phosphate  (cytosol)
   Genes: alsE

8. mannitol-1-phosphate 5-dehydrogenase, EC 1.1.1.17
   D-Mannitol 1-phosphate + NAD+ ⇌ H+ + D-Fructose 6-phosphate + NADH  (cytosol)
   Genes: mtlD

9. D-fructose 6-phosphate phosphatase
   H2O + D-Fructose 6-phosphate → Phosphate + D-Fructose  (cytosol)
   Genes: ybiV

10. hexokinase (D-fructose:ATP), EC 2.7.1.1, 2.7.1.4
   D-Fructose + ATP → ADP + H+ + D-Fructose 6-phosphate  (cytosol)
   Genes: mak

11. mannose-6-phosphate isomerase, EC 5.3.1.8
   D-Mannose 6-phosphate ⇌ D-Fructose 6-phosphate  (cytosol)
   Genes: manA

12. xylose isomerase, EC 5.3.1.5
   D-Glucose ⇌ D-Fructose  (cytosol)
   Genes: xylA

13. methylisocitrate lyase, EC 4.1.3.30
   methylisocitrate ⇌ Pyruvate + Succinate  (cytosol)
   Genes: prpB

14. _2-dehydro-3-deoxy-6-phosphogalactonate aldolase, EC 4.1.2.21, 4.1.2.55
   2-Dehydro-3-deoxy-D-galactonate 6-phosphate ⇌ Pyruvate + Glyceraldehyde 3-phosphate  (cytosol)
   Genes: dgoA

15. Tagatose-bisphosphate aldolase, EC 4.1.2.40
   D-Tagatose 1,6-biphosphate ⇌ Dihydroxyacetone phosphate + Glyceraldehyde 3-phosphate  (cytosol)
   Genes: (kbaY and kbaZ) or (gatY and gatZ)

16. Rhamnulose-1-phosphate aldolase, EC 4.1.2.19
   L-Rhamnulose 1-phosphate ⇌ L-Lactaldehyde + Dihydroxyacetone phosphate  (cytosol)
   Genes: rhaD

17. L-fuculose 1-phosphate aldolase, EC 4.1.2.17
   L-Fuculose 1-phosphate ⇌ L-Lactaldehyde + Dihydroxyacetone phosphate  (cytosol)
   Genes: ygbL or fucA

18. glycerol-3-phosphate dehydrogenase (NADP), EC 1.1.1.94
   Glycerol 3-phosphate + NADP+ ⇌ NADPH + H+ + Dihydroxyacetone phosphate  (cytosol)
   Genes: gpsA

19. lacaldehyde reductase (S-propane-1,2-diol forming), EC 1.1.1.77
   L-Lactaldehyde + H+ + NADH ⇌ (S)-Propane-1,2-diol + NAD+  (cytosol)
   Genes: fucO

20. lactaldehyde dehydrogenase, EC 1.2.1.22
   L-Lactaldehyde + H2O + NAD+ → L-Lactate + NADH + 2 H+  (cytosol)
   Genes: aldA

21. Propanoyl-CoA: succinate CoA-transferase, EC 2.8.3.1
   Propanoyl-CoA + Succinate → Propionate (n-C3:0) + Succinyl-CoA  (cytosol)
   Genes: scpC

22. acetate-CoA ligase (ADP-forming), EC 6.2.1.13
   Propionate (n-C3:0) + ATP + CoA → ADP + Propanoyl-CoA + Phosphate  (cytosol)
   Genes: prpE

23. Phosphate acetyltransferase, EC 2.3.1.222, 2.3.1.8
   Propanoyl-CoA + Phosphate → CoA + Propanoyl phosphate  (cytosol)
   Genes: pta

24. Propionate kinase, EC 2.7.2.15
   Propanoyl phosphate + ADP ⇌ Propionate (n-C3:0) + ATP  (cytosol)
   Genes: tdcD

25. _2-methylcitrate synthase, EC 2.3.3.5
   Propanoyl-CoA + H2O + Oxaloacetate → 2-Methylcitrate + H+ + CoA  (cytosol)
   Genes: prpC

26. _2-methylcitrate dehydratase, EC 4.2.1.79
   2-Methylcitrate → cis-2-Methylaconitate + H2O  (cytosol)
   Genes: prpD

27. Methylmalonyl-CoA mutase, EC 5.4.99.2
   Succinyl-CoA → (R)-Methylmalonyl-CoA  (cytosol)
   Genes: scpA

28. methylmalonyl-CoA epimerase, EC 5.1.99.1
   (R)-Methylmalonyl-CoA ⇌ (S)-Methylmalonyl-CoA  (cytosol)

29. Methylmalonyl-CoA decarboxylase, EC 4.1.1.41, 4.1.1.9
   H+ + (S)-Methylmalonyl-CoA → Propanoyl-CoA + CO2  (cytosol)
   Genes: scpB

30. _2,3-diaminopropionate amonnia lyase, EC 4.3.1.15
   H2O + 2,3-diaminopropionate → Pyruvate + 2 Ammonium  (cytosol)
   Genes: ygeX

31. UDPglucose 4-epimerase, EC 5.1.3.2
   UDPglucose ⇌ UDPgalactose  (cytosol)
   Genes: galE

32. UDPglucose--hexose-1-phosphate uridylyltransferase, EC 2.7.7.12
   alpha-D-Galactose 1-phosphate + UDPglucose ⇌ UDPgalactose + D-Glucose 1-phosphate  (cytosol)
   Genes: galT

33. Maltodextrin phosphorylase (maltopentaose), EC 2.4.1.1
   Phosphate + Maltopentaose ⇌ D-Glucose 1-phosphate + Maltotetraose  (cytosol)
   Genes: malP

34. Maltodextrin phosphorylase (maltoheptaose), EC 2.4.1.1
   Phosphate + Maltoheptaose ⇌ D-Glucose 1-phosphate + Maltohexaose  (cytosol)
   Genes: malP

35. Maltodextrin phosphorylase (maltohexaose), EC 2.4.1.1
   Phosphate + Maltohexaose ⇌ Maltopentaose + D-Glucose 1-phosphate  (cytosol)
   Genes: malP

36. phosphoglucomutase, EC 5.4.2.2, 5.4.2.5, 5.4.2.8
   D-Glucose 1-phosphate ⇌ D-Glucose 6-phosphate  (cytosol)
   Genes: pgm or yqaB

37. alpha,alpha-trehalose-phosphate synthase (UDP-forming), EC 2.4.1.15
   D-Glucose 6-phosphate + UDPglucose → UDP + H+ + alpha,alpha'-Trehalose 6-phosphate  (cytosol)
   Genes: otsA

38. trehalose-6-phosphate hydrolase, EC 3.2.1.122, 3.2.1.93
   H2O + alpha,alpha'-Trehalose 6-phosphate → D-Glucose 6-phosphate + D-Glucose  (cytosol)
   Genes: treC

39. Fructoselysine phosphate deglycase
   H2O + fructoselysine Phosphate ⇌ D-Glucose 6-phosphate + L-Lysine  (cytosol)
   Genes: frlB

40. D-glucose O-acetyltransferase, EC 2.3.1.79
   Acetyl-CoA + D-Glucose ⇌ 6-Acetyl-D-glucose + CoA  (cytosol)
   Genes: maa

41. trehalose-phosphatase, EC 3.1.3.12
   H2O + alpha,alpha'-Trehalose 6-phosphate → Phosphate + Trehalose  (cytosol)
   Genes: otsB

42. alpha,alpha-trehalase, EC 3.2.1.28
   H2O + Trehalose → 2 D-Glucose  (cytosol)
   Genes: treF

43. Maltodextrin glucosidase (maltopentaose), EC 3.2.1.20, 3.2.1.74
   H2O + Maltopentaose → Maltotetraose + D-Glucose  (cytosol)
   Genes: malZ

44. Maltodextrin glucosidase (maltotetraose)
   H2O + Maltotetraose → Maltotriose + D-Glucose  (cytosol)
   Genes: malZ

45. Maltodextrin glucosidase (maltotriose), EC 3.2.1.20
   H2O + Maltotriose → Maltose + D-Glucose  (cytosol)
   Genes: malZ

46. Amylomaltase (maltopentaose), EC 2.4.1.25
   Maltopentaose + Maltose → Maltohexaose + D-Glucose  (cytosol)
   Genes: malQ

47. Maltodextrin glucosidase (maltohexaose), EC 3.2.1.20
   H2O + Maltohexaose → Maltopentaose + D-Glucose  (cytosol)
   Genes: malZ

48. Amylomaltase (maltohexaose), EC 2.4.1.25
   Maltose + Maltohexaose → Maltoheptaose + D-Glucose  (cytosol)
   Genes: malQ

49. Maltodextrin glucosidase (maltoheptaose), EC 3.2.1.20
   H2O + Maltoheptaose → D-Glucose + Maltohexaose  (cytosol)
   Genes: malZ

50. Amylomaltase (maltotriose), EC 2.4.1.25
   Maltotriose + Maltose → Maltotetraose + D-Glucose  (cytosol)
   Genes: malQ

51. Amylomaltase (maltotetraose), EC 2.4.1.25
   Maltose + Maltotetraose → Maltopentaose + D-Glucose  (cytosol)
   Genes: malQ

52. maltose O-acetyltransferase, EC 2.3.1.79
   Acetyl-CoA + Maltose ⇌ CoA + Acetyl-maltose  (cytosol)
   Genes: maa

53. UDP-N-acetyl-D-galactosamine pyrophosphohydrolase (periplasm), EC 3.6.1.45
   UDP-N-acetyl-D-galactosamine + H2O → 2 H+ + N-Acetyl-D-galactosamine 1-phosphate + UMP  (periplasm)
   Genes: ushA

54. N-acetyl-D-galactosamine 1-phosphatase (periplasm), EC 3.1.3.10
   N-Acetyl-D-galactosamine 1-phosphate + H2O → Phosphate + N-Acetyl-D-galactosamine  (periplasm)

55. xylose isomerase, EC 5.3.1.5
   D-Xylose ⇌ D-Xylulose  (cytosol)
   Genes: xylA

56. xylulokinase, EC 2.7.1.17
   ATP + D-Xylulose → D-Xylulose 5-phosphate + ADP + H+  (cytosol)
   Genes: xylB or araB

57. L-ribulose-phosphate 4-epimerase, EC 5.1.3.4
   L-Ribulose 5-phosphate ⇌ D-Xylulose 5-phosphate  (cytosol)
   Genes: araD or sgbE or ulaF

58. Phosphoglycolate phosphatase, EC 3.1.3.18
   H2O + 2-Phosphoglycolate → Glycolate + Phosphate  (cytosol)
   Genes: gph

59. Glycolate oxidase
   Glycolate + Ubiquinone-8 → Ubiquinol-8 + Glyoxylate  (cytosol)
   Genes: glcF and glcD and glcE

60. Glycolate oxidase
   Glycolate + Menaquinone 8 → Menaquinol 8 + Glyoxylate  (cytosol)
   Genes: glcF and glcD and glcE

61. Glycolate oxidase
   Glycolate + 2-Demethylmenaquinone 8 → 2-Demethylmenaquinol 8 + Glyoxylate  (cytosol)
   Genes: glcF and glcD and glcE

62. L(+)-tartrate dehydratase, EC 4.2.1.32
   L-tartrate → H2O + Oxaloacetate  (cytosol)
   Genes: ttdB and ttdA

63. b-galactosidase, EC 3.2.1.108, 3.2.1.23
   H2O + Lactose → D-Galactose + D-Glucose  (cytosol)
   Genes: lacZ

64. galactokinase, EC 2.7.1.6
   D-Galactose + ATP ⇌ ADP + H+ + alpha-D-Galactose 1-phosphate  (cytosol)
   Genes: galK or wcaK

65. UDP-D-glucuronate pyrophosphohydrolase (periplasm)
   H2O + UDP-D-glucuronate → D-Glucuronate 1-phosphate + 2 H+ + UMP  (periplasm)
   Genes: ushA

66. Glucuronate 1-phosphate phosphatase (periplasm)
   D-Glucuronate 1-phosphate + H2O → D-Glucuronate + Phosphate  (periplasm)

67. fructoselysine 3-epimerase
   psicoselysine ⇌ fructoselysine  (cytosol)
   Genes: frlC

68. Fructoselysine Kinase
   fructoselysine + ATP → ADP + fructoselysine Phosphate + H+  (cytosol)
   Genes: frlD

69. Cinnamate dioxygenase, EC 1.14.12.19
   trans-Cinnamate + H+ + NADH + O2 → cis-3-(3-carboxyethenyl)-3,5-cyclohexadiene-1,2-diol + NAD+  (cytosol)
   Genes: hcaD and hcaF and hcaE and hcaC

70. _2,3-dihydroxycinnamate dehydrogenase, EC 1.3.1.87
   cis-3-(3-carboxyethenyl)-3,5-cyclohexadiene-1,2-diol + NAD+ → 2,3-dihydroxicinnamic acid + H+ + NADH  (cytosol)
   Genes: hcaB

71. _2,3-dihydroxycinnamate 1,2-dioxygenase, EC 1.13.11.16
   2,3-dihydroxicinnamic acid + O2 → H+ + 2-hydroxy-6-ketononatrienedioate  (cytosol)
   Genes: mhpB

72. _2-hydroxy-6-ketononotrienedioate hydrolase, EC 3.7.1.14
   H2O + 2-hydroxy-6-ketononatrienedioate → Fumarate + H+ + 2-Oxopent-4-enoate  (cytosol)
   Genes: mhpC

73. _2-oxopent-4-enoate hydratase, EC 4.2.1.80
   H2O + 2-Oxopent-4-enoate → 4-Hydroxy-2-oxopentanoate  (cytosol)
   Genes: mhpD

74. _4-hydroxy-2-oxopentanoate aldolase, EC 4.1.2, 4.1.2.n4, 4.1.3.39
   4-Hydroxy-2-oxopentanoate → Pyruvate + Acetaldehyde  (cytosol)
   Genes: mhpE

75. aldehyde dehydrogenase (acetaldehyde, NAD), EC 1.2.1.3, 1.2.1.5
   H2O + NAD+ + Acetaldehyde → Acetate + NADH + 2 H+  (cytosol)
   Genes: puuC

76. aldehyde dehydrogenase (acetaldehyde, NADP), EC 1.2.1.-, 1.2.1.4, 1.2.1.5
   NADP+ + H2O + Acetaldehyde → Acetate + NADPH + 2 H+  (cytosol)
   Genes: aldB

77. _3-hydroxycinnamate hydroxylase, EC 1.14.13.127
   H+ + NADH + 3-hydroxycinnamic acid + O2 → 2,3-dihydroxicinnamic acid + H2O + NAD+  (cytosol)
   Genes: mhpA

78. glucuronate isomerase (D-glucuronate), EC 5.3.1.12
   D-Glucuronate ⇌ D-Fructuronate  (cytosol)
   Genes: uxaC

79. Mannonate oxidoreductase, EC 1.1.1.57
   D-Mannonate + NAD+ ⇌ H+ + NADH + D-Fructuronate  (cytosol)
   Genes: uxuB

80. glucuronate isomerase (D-galacturonate), EC 5.3.1.12
   D-Galacturonate ⇌ D-Tagaturonate  (cytosol)
   Genes: uxaC

81. tagaturonate reductase, EC 1.1.1.58
   D-Altronate + NAD+ ⇌ D-Tagaturonate + H+ + NADH  (cytosol)
   Genes: uxaB

82. b-galactosidase, EC 3.2.1.108, 3.2.1.23
   H2O + Lactose → D-Galactose + D-Glucose  (periplasm)
   Genes: bglX

83. _3-(3-hydroxy-phenyl)propionate hydroxylase, EC 1.14.13.127
   H+ + 3-(3-hydroxy-phenyl)propionate + NADH + O2 → 3-(2,3-Dihydroxyphenyl)propanoate + H2O + NAD+  (cytosol)
   Genes: mhpA

84. _2,3-dihydroxypheylpropionate 1,2-dioxygenase, EC 1.13.11.16
   3-(2,3-Dihydroxyphenyl)propanoate + O2 → H+ + 2-Hydroxy-6-oxonona-2,4-diene-1,9-dioate  (cytosol)
   Genes: mhpB

85. _2-hydroxy-6-ketonona-2,4-dienedioic acid hydrolase, EC 3.7.1.14
   H2O + 2-Hydroxy-6-oxonona-2,4-diene-1,9-dioate → 2-Oxopent-4-enoate + Succinate + H+  (cytosol)
   Genes: mhpC

86. _2-dehydro-D-gluconate reductase (NADPH), EC 1.1.1.215
   NADPH + H+ + 2-Dehydro-D-gluconate → D-Gluconate + NADP+  (cytosol)
   Genes: ghrB

87. _5-dehydro-D-gluconate reductase, EC 1.1.1, 1.1.1.69
   5-Dehydro-D-gluconate + NADPH + H+ ⇌ D-Gluconate + NADP+  (cytosol)
   Genes: idnO

88. gluconokinase, EC 2.7.1.12
   D-Gluconate + ATP → ADP + H+ + 6-Phospho-D-gluconate  (cytosol)
   Genes: gntK or idnK

89. _2-dehydro-D-gluconate reductase (NADH)
   H+ + 2-Dehydro-D-gluconate + NADH → NAD+ + D-Gluconate  (cytosol)
   Genes: ghrB

90. acetyl-CoA:acetoacetyl-CoA transferase, EC 2.8.3.8, 2.8.3.9
   Acetyl-CoA + Acetoacetate → Acetate + Acetoacetyl-CoA  (cytosol)
   Genes: atoA and atoD

91. arabinose-5-phosphate isomerase, EC 5.3.1.13
   D-Ribulose 5-phosphate ⇌ D-Arabinose 5-phosphate  (cytosol)
   Genes: gutQ or kdsD

92. Arbutin 6-phosphate glucohydrolase, EC 3.2.1.86
   H2O + Arbutin 6-phosphate → D-Glucose 6-phosphate + Hydroquinone  (cytosol)
   Genes: bglA

93. aldehyde dehydrogenase (butanal, NAD)
   Butanal + H2O + NAD+ → Butyrate (n-C4:0) + NADH + 2 H+  (cytosol)

94. Acetyl-CoA:butyrate-CoA transferase, EC 2.8.3.8
   Acetyl-CoA + Butyrate (n-C4:0) → Acetate + Butanoyl-CoA  (cytosol)
   Genes: atoA and atoD

95. alpha-amylase
   1,4-alpha-D-glucan → Maltohexaose  (cytosol)
   Genes: amyA

96. L-fucose isomerase, EC 5.3.1.3
   L-Fucose ⇌ L-fuculose  (cytosol)
   Genes: fucI

97. L-fuculokinase, EC 2.7.1.51
   L-fuculose + ATP → ADP + H+ + L-Fuculose 1-phosphate  (cytosol)
   Genes: fucK

98. galactarate dehydratase, EC 4.2.1.42
   D-Galactarate → H2O + 5-Dehydro-4-deoxy-D-glucarate  (cytosol)
   Genes: garD

99. _5-dehydro-4-deoxyglucarate aldolase, EC 4.1.2.20
   5-Dehydro-4-deoxy-D-glucarate → Pyruvate + 2-Hydroxy-3-oxopropanoate  (cytosol)
   Genes: garL

100. tartronate semialdehyde reductase, EC 1.1.1, 1.1.1.60
   H+ + 2-Hydroxy-3-oxopropanoate + NADH ⇌ (R)-Glycerate + NAD+  (cytosol)
   Genes: glxR or garR

101. hydroxypyruvate isomerase, EC 5.3.1.22
   Hydroxypyruvate ⇌ 2-Hydroxy-3-oxopropanoate  (cytosol)
   Genes: hyi

102. phosphomannomutase, EC 5.4.2.8
   D-Mannose 1-phosphate ⇌ D-Mannose 6-phosphate  (cytosol)
   Genes: cpsG

103. mannose 6-phosphate phosphatase
   H2O + D-Mannose 6-phosphate → Phosphate + D-Mannose  (cytosol)
   Genes: ybiV

104. hexokinase (D-mannose:ATP), EC 2.7.1.1, 2.7.1.7
   ATP + D-Mannose → ADP + H+ + D-Mannose 6-phosphate  (cytosol)

105. L-galactonate oxidoreductase, EC 1.1.1.
   L-Galactonate + NAD+ → D-Tagaturonate + H+ + NADH  (cytosol)
   Genes: lgoD

106. beta-fructofuranosidase, EC 3.2.1.26
   H2O + Sucrose 6-phosphate → D-Glucose 6-phosphate + D-Fructose  (cytosol)

107. Taurine dioxygenase, EC 1.14.11.17
   O2 + 2-Oxoglutarate + Taurine → CO2 + Aminoacetaldehyde + Sulfite + Succinate + H+  (cytosol)
   Genes: tauD

108. Galactitol-1-phosphate dehydrogenase, EC 1.1.1.251, 1.1.1.
   NAD+ + Galactitol 1-phosphate ⇌ H+ + NADH + D-Tagatose 6-phosphate  (cytosol)
   Genes: gatD

109. Phosphofructokinase, EC 2.7.1.11, 2.7.1.144, 2.7.1.56
   ATP + D-Tagatose 6-phosphate → D-Tagatose 1,6-biphosphate + ADP + H+  (cytosol)
   Genes: pfkA

110. alpha-amylase (periplasm)
   1,4-alpha-D-glucan → Maltohexaose  (periplasm)
   Genes: malS

111. malate decarboxylating oxidoreductase (decarboxylating), EC 1.1.1.83
   D-Malate + NAD+ → CO2 + Pyruvate + NADH  (cytosol)
   Genes: dmlA

112. _2-Oxobutanoate formate lyase, EC 2.3.1, 2.3.1.54
   2-Oxobutanoate + CoA → Propanoyl-CoA + Formate  (cytosol)
   Genes: (grcA and pflA and pflB) or (pflA and tdcE) or (pflA and pflB)

113. aldose-1-epimerase, EC 5.1.3.3
   beta D-Galactose → D-Galactose  (periplasm)
   Genes: galM

114. alcohol dehydrogenase (glycerol), EC 1.1.1.21, 1.1.1.72
   H+ + NADH + D-Glyceraldehyde ⇌ Glycerol + NAD+  (cytosol)
   Genes: frmA

115. Glycerol dehydrogenase, EC 1.1.1.6
   Glycerol + NAD+ → Dihydroxyacetone + NADH + H+  (cytosol)
   Genes: gldA

116. Dihydroxyacetone phosphotransferase, EC 2.7.1.121
   Phosphoenolpyruvate + Dihydroxyacetone → Pyruvate + Dihydroxyacetone phosphate  (cytosol)
   Genes: ptsH and dhaK and dhaL and ptsI and dhaM

117. glycerol kinase, EC 2.7.1.30
   Glycerol + ATP → Glycerol 3-phosphate + ADP + H+  (cytosol)
   Genes: glpK

118. glycerol-3-phosphatase, EC 3.1.3.2, 3.1.3.21
   Glycerol 3-phosphate + H2O → Glycerol + Phosphate  (cytosol)
   Genes: ybiV

119. galactonate dehydratase, EC 4.2.1.140, 4.2.1.6
   D-Galactonate → H2O + 2-Dehydro-3-deoxy-D-galactonate  (cytosol)
   Genes: dgoD

120. _2-dehydro-3-deoxygalactonokinase, EC 2.7.1.178, 2.7.1.58
   2-Dehydro-3-deoxy-D-galactonate + ATP → ADP + H+ + 2-Dehydro-3-deoxy-D-galactonate 6-phosphate  (cytosol)
   Genes: dgoK

121. Phytase (periplasm)
   myo-Inositol hexakisphosphate + 6 H2O → myo-Inositol + 6 Phosphate  (periplasm)
   Genes: appA

122. ribose 5-phosphate phosphatase
   alpha-D-Ribose 5-phosphate + H2O → D-Ribose + Phosphate  (periplasm)
   Genes: aphA

123. phosphopentomutase, EC 5.4.2, 5.4.2.2, 5.4.2.7
   alpha-D-Ribose 1-phosphate ⇌ alpha-D-Ribose 5-phosphate  (cytosol)
   Genes: deoB or yhfW

124. ribose 5-phosphate phosphatase
   H2O + alpha-D-Ribose 5-phosphate → D-Ribose + Phosphate  (cytosol)
   Genes: ybiV

125. ribokinase, EC 2.7.1.15
   D-Ribose + ATP → ADP + H+ + alpha-D-Ribose 5-phosphate  (cytosol)
   Genes: rbsK

126. fructose-1-phosphate kinase, EC 2.7.1.56
   D-Fructose 1-phosphate + ATP → ADP + H+ + D-Fructose 1,6-bisphosphate  (cytosol)
   Genes: fruK

127. UDPgalactose pyrophosphohydrolase, EC 3.6.1.45
   UDPgalactose + H2O → 2 H+ + alpha-D-Galactose 1-phosphate + UMP  (periplasm)
   Genes: ushA

128. D-galactose 1-phosphatase, EC 3.1.3.94
   H2O + alpha-D-Galactose 1-phosphate → D-Galactose + Phosphate  (periplasm)
   Genes: agp

129. L-ascorbate 6-phosphate lactonase, EC 3.1.1, 3.1.1.-
   H2O + L-ascorbate-6-phosphate → H+ + 3-keto-L-gulonate-6-phosphate  (cytosol)
   Genes: ulaG

130. _3-keto-L-gulonate 6-phosphate decarboxylase, EC 4.1.1.85
   H+ + 3-keto-L-gulonate-6-phosphate → CO2 + L-Xylulose 5-phosphate  (cytosol)
   Genes: ulaD or sgbH

131. L-xylulose 5-phosphate 3-epimerase, EC 5.-.-.-, 5.1.3.22
   L-Xylulose 5-phosphate → L-Ribulose 5-phosphate  (cytosol)
   Genes: ulaE

132. ribose 1-phosphokinase
   alpha-D-Ribose 1-phosphate + ATP → ADP + H+ + D-Ribose 1,5-bisphosphate  (cytosol)

133. ribose-1,5-bisphosphokinase, EC 2.7.4.23
   ATP + D-Ribose 1,5-bisphosphate → 5-Phospho-alpha-D-ribose 1-diphosphate + ADP  (cytosol)
   Genes: phnN

134. N-acetylmuramate 6-phosphate hydrolase, EC 4.2.1.126
   N-acetylmuramate 6-phosphate + H2O → D-Lactate + N-Acetyl-D-glucosamine 6-phosphate  (cytosol)

135. L-arabinose isomerase, EC 5.3.1.4, 5.3.1.5
   L-Arabinose ⇌ L-Ribulose  (cytosol)
   Genes: araA

136. L-ribulokinase (L-ribulose), EC 2.7.1.16
   ATP + L-Ribulose → ADP + H+ + L-Ribulose 5-phosphate  (cytosol)
   Genes: araB

137. UDPglucose pyrophosphohydrolase, EC 3.6.1.45, 3.6.1.8, 3.6.1.9
   UDPglucose + H2O → 2 H+ + D-Glucose 1-phosphate + UMP  (periplasm)
   Genes: ushA

138. _2,3 dioxo-L-gulonate reductase, EC 1.1.1.130
   2,3-Dioxo-L-gulonate + H+ + NADH → NAD+ + 3-Dehydro-L-gulonate  (cytosol)
   Genes: yiaK

139. _3-keto-L-gulonate kinase, EC 2.7.1.53
   ATP + 3-Dehydro-L-gulonate → ADP + H+ + 3-keto-L-gulonate-6-phosphate  (cytosol)
   Genes: lyxK

140. aldehyde dehydrogenase (propanal, NADP)
   Propanal + NADP+ + H2O → Propionate (n-C3:0) + NADPH + 2 H+  (cytosol)
   Genes: aldB

141. Phenylpropanoate Dioxygenase, EC 1.14.12.19
   H+ + Phenylpropanoate + NADH + O2 → cis-3-(3-carboxyethyl)-3,5-cyclohexadiene-1,2-diol + NAD+  (cytosol)
   Genes: hcaD and hcaF and hcaE and hcaC

142. _2,3-dihydroxyphenylpropionate dehydrogenase, EC 1.3.1.87
   cis-3-(3-carboxyethyl)-3,5-cyclohexadiene-1,2-diol + NAD+ → H+ + 3-(2,3-Dihydroxyphenyl)propanoate + NADH  (cytosol)
   Genes: hcaB

143. glycerol 2-phosphate phosphatase (periplasmic), EC 3.1.3.19
   H2O + Glycerol 2-phosphate → Glycerol + Phosphate  (periplasm)
   Genes: aphA

144. Hydroxypyruvate reductase (NADH), EC 1.1.1.26, 1.1.1.29, 1.1.1.81
   H+ + NADH + Hydroxypyruvate → (R)-Glycerate + NAD+  (cytosol)
   Genes: ghrA or ghrB

145. Hydroxypyruvate reductase (NADPH), EC 1.1.1, 1.1.1.79, 1.1.1.81
   NADPH + H+ + Hydroxypyruvate → NADP+ + (R)-Glycerate  (cytosol)
   Genes: ghrB or ghrA

146. D-mannonate hydrolyase, EC 4.2.1.8
   D-Mannonate → H2O + 2-Dehydro-3-deoxy-D-gluconate  (cytosol)
   Genes: uxuA

147. _2-dehydro-3-deoxygluconokinase, EC 2.7.1.178, 2.7.1.45
   2-Dehydro-3-deoxy-D-gluconate + ATP → ADP + H+ + 2-Dehydro-3-deoxy-D-gluconate 6-phosphate  (cytosol)
   Genes: kdgK

148. Uridine hydrolase, EC 3.2.2.3
   H2O + Uridine → D-Ribose + Uracil  (cytosol)
   Genes: rihB or rihC or rihA

149. alpha,alpha-trehalase (periplasm), EC 3.2.1.28
   Trehalose + H2O → 2 D-Glucose  (periplasm)
   Genes: treA

150. a-galactosidase (melibiose), EC 3.2.1.22
   H2O + Melibiose → D-Galactose + D-Glucose  (cytosol)
   Genes: melA

151. Lyxose isomerase, EC 5.3.1.-
   L-Lyxose → L-Xylulose  (cytosol)
   Genes: rhaA

152. L-xylulokinase, EC 2.7.1.53
   ATP + L-Xylulose → ADP + H+ + L-Xylulose 5-phosphate  (cytosol)
   Genes: araB or lyxK

153. _2-O-alpha-mannosyl-6-phosphate-D-glycerate hydrolase, EC 3.2.1.170
   H2O + 2(alpha-D-Mannosyl-6-phosphate)-D-glycerate → (R)-Glycerate + D-Mannose 6-phosphate  (cytosol)
   Genes: mngB

154. _2,5-diketo-D-gluconate reductase (NADPH), EC 1.1.1, 1.1.1.215
   NADPH + H+ + 2,5-diketo-D-gluconate → 5-Dehydro-D-gluconate + NADP+  (cytosol)
   Genes: ghrB

155. L-idonate 5-dehydrogenase, EC 1.1.1.264, 1.1.1.366
   5-Dehydro-D-gluconate + H+ + NADH ⇌ NAD+ + L-Idonate  (cytosol)
   Genes: idnD

156. L-indonate 5-dehydrogenase (NADP), EC 1.1.1.264
   5-Dehydro-D-gluconate + NADPH + H+ → L-Idonate + NADP+  (cytosol)
   Genes: idnD

157. _2,5-diketo-D-gluconate reductase (NADH)
   H+ + 2,5-diketo-D-gluconate + NADH → NAD+ + 5-Dehydro-D-gluconate  (cytosol)
   Genes: ghrB

158. _2,5-diketo-D-gluconate reductase
   NADPH + H+ + 2,5-diketo-D-gluconate → 2-Dehydro-L-gulonate + NADP+  (cytosol)
   Genes: dkgA or dkgB

159. _2-dehydro-L-gulonate reductase (NADH)
   H+ + 2-Dehydro-L-gulonate + NADH → NAD+ + L-Idonate  (cytosol)
   Genes: ghrB

160. _2-dehydro-L-gulonate reductase (NADPH)
   NADPH + H+ + 2-Dehydro-L-gulonate → NADP+ + L-Idonate  (cytosol)
   Genes: ghrB

161. altronate hydrolase, EC 4.2.1.7
   D-Altronate → H2O + 2-Dehydro-3-deoxy-D-gluconate  (cytosol)
   Genes: uxaA

162. allantoate amidohydrolase, EC 3.5.3.9
   Allantoate + 2 H2O + 2 H+ → CO2 + (-)-Ureidoglycolate + 2 Ammonium  (cytosol)
   Genes: allC

163. ureidoglycolate dehydrogenase, EC 1.1.1.154, 1.1.1.350
   (-)-Ureidoglycolate + NAD+ → H+ + Oxalureate + NADH  (cytosol)
   Genes: allD

164. phenylacetate-CoA ligase, EC 6.2.1.30
   Phenylacetic acid + ATP + CoA → Diphosphate + Phenylacetyl-CoA + AMP  (cytosol)
   Genes: paaK

165. Cytidine hydrolase, EC 3.2.2.3, 3.2.2.8
   H2O + Cytidine → Cytosine + D-Ribose  (cytosol)
   Genes: rihB or rihC or rihA

166. Acetyl-CoA:hexanoate-CoA transferase, EC 2.8.3.8
   Acetyl-CoA + Hexanoate (n-C6:0) → Hexanoyl-CoA (n-C6:0CoA) + Acetate  (cytosol)
   Genes: atoA and atoD

167. glucarate dehydratase, EC 4.2.1.40
   D-Glucarate → H2O + 5-Dehydro-4-deoxy-D-glucarate  (cytosol)
   Genes: gudX or gudD

168. Allose kinase, EC 2.7.1.55
   ATP + D-Allose → ADP + D-Allose 6-phosphate + H+  (cytosol)
   Genes: alsK

169. Allose 6-phosphate isomerase, EC 5.3.1.6
   D-Allose 6-phosphate ⇌ Allulose 6-phosphate  (cytosol)
   Genes: rpiB

170. phosphopentomutase 2 (deoxyribose), EC 5.4.2.7
   2-Deoxy-D-ribose 1-phosphate ⇌ 2-Deoxy-D-ribose 5-phosphate  (cytosol)
   Genes: deoB

171. deoxyribose-phosphate aldolase, EC 4.1.2.4
   2-Deoxy-D-ribose 5-phosphate → Acetaldehyde + Glyceraldehyde 3-phosphate  (cytosol)
   Genes: deoC

172. UDP-N-acetyl-D-glucosamine pyrophosphohydrolase (periplasm), EC 3.6.1.45
   UDP-N-acetyl-D-glucosamine + H2O → 2 H+ + N-Acetyl-D-glucosamine 1-phosphate + UMP  (periplasm)
   Genes: ushA

173. N-acetyl-D-glucosamine 1-phosphatase (periplasm), EC 3.1.3.10
   H2O + N-Acetyl-D-glucosamine 1-phosphate → Phosphate + N-Acetyl-D-glucosamine  (periplasm)

174. adenosine hydrolase, EC 3.2.2.1, 3.2.2.7, 3.2.2.8
   H2O + Adenosine → Adenine + D-Ribose  (cytosol)
   Genes: rihC

175. L-rhamnose isomerase, EC 5.3.1.14
   L-Rhamnose ⇌ L-Rhamnulose  (cytosol)
   Genes: rhaA

176. rhamnulokinase, EC 2.7.1.5
   L-Rhamnulose + ATP → ADP + H+ + L-Rhamnulose 1-phosphate  (cytosol)
   Genes: rhaB

177. gamma glutamyl putrescine synthase, EC 6.3.1.11
   L-Glutamate + Putrescine + ATP → gamma-glutamyl-putrescine + ADP + Phosphate + H+  (cytosol)
   Genes: puuA

178. gamma glutamyl putrescine oxidase
   gamma-glutamyl-putrescine + H2O + O2 → Ammonium + gamma-glutamyl-gamma-butyraldehyde + Hydrogen peroxide  (cytosol)
   Genes: puuB

179. gamma-glutamyl-gamma aminobutyric acid dehydrogenase, EC 1.2.1.-
   gamma-glutamyl-gamma-butyraldehyde + H2O + NADP+ ⇌ NADPH + gamma-glutamyl-gamma aminobutyric acid + 2 H+  (cytosol)
   Genes: puuC

180. gamma-glutamyl-gamma-aminobutyric acid hydrolase, EC 3.5.1.94
   H2O + gamma-glutamyl-gamma aminobutyric acid → L-Glutamate + 4-Aminobutanoate  (cytosol)
   Genes: puuD

Genes: nanA, treF, ygeX, rhaD, hcaB, srlD, idnD, galE, alsE, araB, ushA, ybiV, puuA, prpB, allD, malP, puuB, prpE, xylA, gph, ttdB, ttdA, lacZ, prpD, frlC, frlD, glcF, glcD, glcE, hcaD, hcaF, hcaE, hcaC, mhpB, mhpA, uxaC, bglX, fucK, ghrB, mhpD, phnN, atoA, atoD, tdcD, kdgK, malZ, gutQ, kdsD, agp, nanK, bglA, amyA, fucI, glxR, garR, kbaY, kbaZ, gatY, gatZ, otsA, garD, rpiB, idnO, deoC, cpsG, lgoD, scpC, mhpC, gldA, ulaD, sgbH, tauD, rbsK, gatD, malS, dmlA, grcA, pflA, pflB, tdcE, galM, frmA, pfkA, dgoD, pta, appA, aphA, puuC, ulaE, malQ, maa, deoB, yhfW, scpB, hyi, puuD, aldB, fruK, ptsH, dhaK, dhaL, ptsI, dhaM, fucO, ygbL, fucA, treC, ulaG, nagB, gntK, idnK, uxuB, araD, sgbE, ulaF, aldA, araA, mtlD, yiaK, dgoK, garL, manA, mak, ghrA, uxuA, prpC, rihB, rihC, rihA, otsB, treA, melA, rhaA, scpA, lyxK, mngB, gpsA, xylB, mhpE, dkgA, dkgB, uxaB, pgm, yqaB, uxaA, allC, paaK, nanE, dgoA, galT, glpK, galK, wcaK, gudX, gudD, alsK, frlB, rhaB, nagA

Subsystem: Alternate Carbon Metabolism